organ_specific_metabolic_network_Adipose_Aggregate_feeding (cfoguet/cobrafunctions): Reactions with no subsystem (part 3 of 5)
Organism: an organism or community that the file does not name
837 reactions and 774 genes.

351. Lipase (Adipocytes_feeding_LPS3)
   H2O + Monoacylglycerol 2 -> Glycerol + Hydrogen Ion + 0.166 Palmitic acid + 0.166 Palmitoleic acid + 0.166 Stearic acid + 0.333 Oleic acid + 0.166 Myristic acid  (cytosol)
   Genes: 11343 or 11343

352. Glycerol Kinase (Adipocytes_feeding_GLYK)
   ATP + Glycerol -> ADP + Glycerol 3-phosphate + Hydrogen Ion  (cytosol)
   Genes: 2710 or 2712 or 2710 or 2713

353. Phosphatidyl-CMP: Glycerophosphate Phosphatidyltransferase (Adipocytes_feeding_PGPPT)
   Cytidine-5'-Diphosphate-Diacylglycerol + Glycerol 3-phosphate -> Cytidine monophosphate + Hydrogen Ion + Phosphatidyl Glycerol Phosphate  (cytosol)
   Genes: 9489

354. Fatty-Acid- Coenzyme A Ligase (Tetradecanoate) (Adipocytes_feeding_FACOAL140i)
   ATP + CoA + Myristic acid -> AMP + Pyrophosphate + Tetradecanoyl-CoA  (cytosol)
   Genes: 2181

355. "Sialidase, Cytosol (Neu2)" (Adipocytes_feeding_NEU23)
   Gt1B + H2O -> N-Acetylneuraminic acid + Gd1B  (cytosol)
   Genes: 4759

356. Sphingomyelin Phosphodiesterase (Adipocytes_feeding_HMR_0795)
   H2O + Sphingomyelin -> Phosphorylcholine + N-Acylsphingosine + Hydrogen Ion  (cytosol)
   Genes: 55512 or 6610 or 55627 or 6609 or 339221

357. Aminoacetone:Oxygen Oxidoreductase (Deaminating) (Flavin-Containing) (Adipocytes_feeding_AACTOOR)
   Aminoacetone + H2O + Oxygen -> Hydrogen peroxide + Pyruvaldehyde + Ammonia  (cytosol)
   Genes: 8639

358. N-Acetylglucosamine Kinase (Adipocytes_feeding_ACGAMK)
   N-Acetyl-D-glucosamine + ATP -> N-Acetyl-D-Glucosamine 6-Phosphate + ADP + Hydrogen Ion  (cytosol)
   Genes: 55577

359. Acetylcholinesterase (Adipocytes_feeding_ACHEe)
   Acetylcholine + H2O -> Acetic acid + Choline + Hydrogen Ion  (extracellular space)
   Genes: 43 or 43

360. "Superoxide Dismutase, Extracellular" (Adipocytes_feeding_SPODMe)
   2 Hydrogen Ion + 2 Superoxide -> Hydrogen peroxide + Oxygen  (extracellular space)
   Genes: 6649

361. Carbonic Acid Hydro-Lyase (Adipocytes_feeding_r1418)
   Hydrogen Ion + Hydrogen carbonate <-> CO2 + H2O  (extracellular space)
   Genes: 771 or 760 or 768 or 23632 or 765 or 759 or 762 or 766 or 767 or 377677

362. CDP Diphosphohydrolase (Adipocytes_feeding_r0139)
   CDP + H2O <-> Cytidine monophosphate + Hydrogen Ion + Phosphate  (extracellular space)
   Genes: 953 or 956 or 377841

363. DTDP Diphosphohydrolase (Adipocytes_feeding_r0494)
   dTDP + H2O <-> 5-Thymidylic acid + Hydrogen Ion + Phosphate  (extracellular space)
   Genes: 953 or 956 or 377841

364. DTTP Nucleotidohydrolase (Adipocytes_feeding_r0497)
   Thymidine 5'-triphosphate + H2O <-> dTDP + Hydrogen Ion + Phosphate  (extracellular space)
   Genes: 953 or 956 or 377841

365. ATP-Citrate Lyase (Adipocytes_feeding_ACITL)
   ATP + Citric acid + CoA -> Acetyl-CoA + ADP + Oxalacetic acid + Phosphate  (cytosol)
   Genes: 47 or 47

366. "Adenylate Kinase, Mitochondrial" (Adipocytes_feeding_ADK1m)
   AMP + ATP <-> 2 ADP  (mitochondrion)
   Genes: 205 or 205 or 204 or 204 or 204 or 205

367. Adenylate Cyclase (Adipocytes_feeding_ADNCYC)
   ATP -> Cyclic AMP + Pyrophosphate  (cytosol)
   Genes: 112 or 55811 or 109 or 112 or 114 or 108 or 113 or 107 or 196883 or 115 or 111

368. "3', 5'-Cyclic-Nucleotide Phosphodiesterase" (Adipocytes_feeding_PDE1)
   Cyclic AMP + H2O -> AMP + Hydrogen Ion  (cytosol)
   Genes: 5139 or 5142 or 5151 or 5153 or 5150 or 5143 or 5150 or 5137 or 5144 or 5136 or 5140 or 5151 or 10846 or 5151 or 5140 or 5141 or 5138 or 5136 or 5151 or 5151 or 27115 or 50940 or 8622

369. Carnitine Transferase (Adipocytes_feeding_ADRNCPT2)
   Ocosatetraenoylcarnitine + CoA <-> Adrenyl coenzyme A + L-Carnitine  (mitochondrion)
   Genes: 1376

370. Beta Oxidation of Long Chain Fatty Acid (Adipocytes_feeding_FAOXC2242046m)
   Adrenyl coenzyme A + CoA + FAD + H2O + NAD -> Acetyl-CoA + Arachidonyl-CoA + FADH + Hydrogen Ion + NADH  (mitochondrion)
   Genes: 34 or 35

371. "Acetyl Coenzyme A C-Acetyltransferase, Mitochondrial" (Adipocytes_feeding_ACACT10m)
   2-Methylacetoacetyl-CoA + CoA <-> Acetyl-CoA + Propionyl-CoA  (mitochondrion)
   Genes: 38 or 3032 or 10449

372. "Acetyl Coenzyme A C-Acetyltransferase, Mitochondrial" (Adipocytes_feeding_ACACT1rm)
   2 Acetyl-CoA -> Acetoacetyl-CoA + CoA  (mitochondrion)
   Genes: (3030 and 3032) or 38

373. Hydroxymethylglutaryl Coenzyme A Synthase (Ir) (Adipocytes_feeding_HMGCOASim)
   Acetoacetyl-CoA + Acetyl-CoA + H2O -> CoA + Hydrogen Ion + 3-Hydroxy-3-methylglutaryl-CoA  (mitochondrion)
   Genes: 3158

374. 3- (4-Hydroxyphenyl-)Lactate Formation (Adipocytes_feeding_34HPLFM)
   4-Hydroxyphenylpyruvic acid + Hydrogen Ion + NADH -> Hydroxyphenyllactic acid + NAD  (mitochondrion)

375. 4-Hydroxycinnamate Formation (Adipocytes_feeding_T4HCINNMFM)
   Hydroxyphenyllactic acid -> 4-Hydroxycinnamic acid + H2O  (mitochondrion)

376. P-Coumaroyl Coenzyme A Formation (Adipocytes_feeding_COUCOAFm)
   4-Hydroxycinnamic acid + ATP + CoA -> AMP + P-Coumaroyl Coenzyme A + Pyrophosphate  (mitochondrion)

377. 4-Hydroxybenzoyl Coenzyme A Formation (Adipocytes_feeding_4HBZCOAFm)
   CoA + P-Coumaroyl Coenzyme A + H2O + NAD -> 4-hydroxybenzoyl-CoA + Acetyl-CoA + Hydrogen Ion + NADH  (mitochondrion)

378. 4-Hydroxybenzoate Formation (Adipocytes_feeding_4HBZFm)
   4-hydroxybenzoyl-CoA + H2O -> 4-Hydroxybenzoic acid + CoA + Hydrogen Ion  (mitochondrion)

379. Hydroxybenzoate Decaprenyltransferase (Adipocytes_feeding_HBZOPT10m)
   4-Hydroxybenzoic acid + All Trans Decaprenyl Diphosphate -> 3-Decaprenyl-4-Hydroxybenzoate + Pyrophosphate  (mitochondrion)
   Genes: 27235

380. Hydroxylation of 3-Decaprenyl-4-Hydroxybenzoate (NADH) (Adipocytes_feeding_3DPHBH1)
   3-Decaprenyl-4-Hydroxybenzoate + Hydrogen Ion + NADH + Oxygen -> "3,4-dihydroxy-5-all-trans-decaprenylbenzoate" + H2O + NAD  (mitochondrion)

381. Dihydroxydecaprenylbenzoate Methyltransferase (Adipocytes_feeding_DHDPBMTm)
   "3,4-dihydroxy-5-all-trans-decaprenylbenzoate" + S-Adenosylmethionine -> 3-methoxy-4-hydroxy-5-all-trans-decaprenylbenzoate + S-Adenosylhomocysteine + Hydrogen Ion  (mitochondrion)
   Genes: 51805

382. 3-Decaprenyl-4-Hydroxy-5-Methoxybenzoate Decarboxylation (Adipocytes_feeding_DPHMBDCm)
   3-methoxy-4-hydroxy-5-all-trans-decaprenylbenzoate + Hydrogen Ion -> 2-Decaprenyl-6-methoxyphenol + CO2  (mitochondrion)

383. Ubiquinone Biosynthesis Monooxgenase Coq6 (Adipocytes_feeding_COQ6m)
   2-Decaprenyl-6-methoxyphenol + Oxygen -> "2-Decaprenyl-6-methoxy-1,4-benzoquinone" + H2O  (mitochondrion)
   Genes: 51004 or 51004

384. Ubiquinone Biosynthesis Methyltransferase Coq5 (Adipocytes_feeding_COQ5m)
   "2-Decaprenyl-6-methoxy-1,4-benzoquinone" + S-Adenosylmethionine -> "2-Decaprenyl-6-methoxy-3-methyl-1,4-benzoquinone" + S-Adenosylhomocysteine + Hydrogen Ion  (mitochondrion)

385. Ubiquinone Biosynthesis Coq7 (Adipocytes_feeding_COQ7m)
   "2-Decaprenyl-6-methoxy-3-methyl-1,4-benzoquinone" + Hydrogen Ion + NADPH + Oxygen -> "2-Decaprenyl-5-Hydroxy-6-Methoxy-3-Methyl-1,4-Benzoquinone" + H2O + NADP  (mitochondrion)
   Genes: 10229

386. Methyltransferase Coq3 (Adipocytes_feeding_COQ3m)
   "2-Decaprenyl-5-Hydroxy-6-Methoxy-3-Methyl-1,4-Benzoquinone" + S-Adenosylmethionine -> S-Adenosylhomocysteine + Hydrogen Ion + Ubiquinone-1  (mitochondrion)
   Genes: 51805

387. Hydroxylation of 3-Decaprenyl-4-Hydroxybenzoate (NADPH) (Adipocytes_feeding_3DPHBH2)
   3-Decaprenyl-4-Hydroxybenzoate + Hydrogen Ion + NADPH + Oxygen -> "3,4-dihydroxy-5-all-trans-decaprenylbenzoate" + H2O + NADP  (mitochondrion)

388. "L-2-Amino-3-Oxobutanoate Decarboxylation, Mitochondrial (Spontaneous)" (Adipocytes_feeding_AOBUTDsm)
   L-2-Amino-3-oxobutanoic acid + Hydrogen Ion -> Aminoacetone + CO2  (mitochondrion)

389. Phosphatidate Cytidylyltransferase (Adipocytes_feeding_CDSm)
   Cytidine triphosphate + Hydrogen Ion + Phosphatidate -> Cytidine-5'-Diphosphate-Diacylglycerol + Pyrophosphate  (mitochondrion)
   Genes: 1040 or 8760

390. CDP-Diacylglycerol-Glycerol-3-Phosphate 3-Phosphatidyltransferase (Adipocytes_feeding_HMR_0582)
   Cytidine-5'-Diphosphate-Diacylglycerol + Glycerol 3-phosphate -> Cytidine monophosphate + Hydrogen Ion + Phosphatidyl Glycerol Phosphate  (mitochondrion)
   Genes: 9489

391. "Cytidylate Kinase (CMP), Mitochondrial" (Adipocytes_feeding_CYTK1m)
   ATP + Cytidine monophosphate <-> ADP + CDP  (mitochondrion)
   Genes: 129607

392. "Nucleoside-Diphosphate Kinase (ATP:CDP), Mitochondrial" (Adipocytes_feeding_NDPK3m)
   ATP + CDP <-> ADP + Cytidine triphosphate  (mitochondrion)
   Genes: 4833 or 10201

393. "Deoxycytidine Kinase, Mitochondrial (ATP)" (Adipocytes_feeding_DCK1m)
   ATP + Deoxycytidine <-> ADP + dCMP + Hydrogen Ion  (mitochondrion)

394. "L-Glutamate 5-Semialdehyde Dehydratase, Reversible, Mitochondrial" (Adipocytes_feeding_G5SADrm)
   L-Glutamic gamma-semialdehyde <-> 1-Pyrroline-5-Carboxylate + H2O + Hydrogen Ion  (mitochondrion)

395. "1-Pyrroline-5-Carboxylate Dehydrogenase, Mitochondrial" (Adipocytes_feeding_P5CDm)
   1-Pyrroline-5-Carboxylate + 2 H2O + NAD -> L-Glutamic acid + Hydrogen Ion + NADH  (mitochondrion)
   Genes: 8659 or 8659

396. Aspartate Transaminase (Adipocytes_feeding_ASPTAm)
   Oxoglutaric acid + L-Aspartic acid <-> L-Glutamic acid + Oxalacetic acid  (mitochondrion)
   Genes: 2806

397. "Glutamate 5-Kinase, Mitochondrial" (Adipocytes_feeding_GLU5Km)
   ATP + L-Glutamic acid -> ADP + L-Glutamic acid 5-phosphate  (mitochondrion)
   Genes: 5832

398. "Glutamate-5-Semialdehyde Dehydrogenase, Mitochondrial" (Adipocytes_feeding_G5SDym)
   L-Glutamic acid 5-phosphate + Hydrogen Ion + NADPH -> L-Glutamic gamma-semialdehyde + NADP + Phosphate  (mitochondrion)
   Genes: 5832

399. "Ornithine Transaminase Reversible, Mitochondrial" (Adipocytes_feeding_ORNTArm)
   Oxoglutaric acid + Ornithine <-> L-Glutamic gamma-semialdehyde + L-Glutamic acid  (mitochondrion)
   Genes: 4942

400. L-Glutamate 5-Semialdehyde:NAD+ Oxidoreductase (Adipocytes_feeding_r0074)
   L-Glutamic gamma-semialdehyde + H2O + NAD <-> L-Glutamic acid + 2 Hydrogen Ion + NADH  (mitochondrion)
   Genes: 8659

401. "Glutamate Dehydrogenase (NAD), Mitochondrial" (Adipocytes_feeding_GLUDxm)
   L-Glutamic acid + H2O + NAD <-> Oxoglutaric acid + Hydrogen Ion + NADH + Ammonia  (mitochondrion)
   Genes: 2747 or 2746

402. 2-Oxoglutarate Dehydrogenase (Adipocytes_feeding_AKGDm)
   Oxoglutaric acid + CoA + NAD -> CO2 + NADH + Succinyl-CoA  (mitochondrion)
   Genes: (4967 and 1738 and 8050 and 1743) or (4967 and 1738 and 8050 and 1743)

403. Methylmalonyl Coenzyme A Mutase (Adipocytes_feeding_MMMm)
   R-Methylmalonyl-CoA <-> Succinyl-CoA  (mitochondrion)
   Genes: 4594

404. 3-Oxoacid Coa-Transferase (Adipocytes_feeding_OCOAT1m)
   Acetoacetic acid + Succinyl-CoA -> Acetoacetyl-CoA + Succinic acid  (mitochondrion)
   Genes: 5019 or 64064

405. Succinate Dehydrogenase (Adipocytes_feeding_SUCD1m)
   FAD + Succinic acid <-> FADH + Fumaric acid  (mitochondrion)
   Genes: 6389 and 6392 and 6391 and 6390

406. RE1518M (Adipocytes_feeding_RE1518M)
   "Cis,Cis-Myristo-5,8-Dienoyl Coenzyme A" + FAD <-> "Trans-2-Cis,Cis-5,8-Tetradecatrienoyl Coenzyme A" + FADH  (mitochondrion)
   Genes: 33 or 51

407. Complex Ii Reaction for Respiratory Chain (Adipocytes_feeding_FADH2ETC)
   FADH + Ubiquinone-1 -> FAD + QH2  (mitochondrion)
   Genes: (2110 and 2109 and 2108) or (2109 and 2108)

408. "Fumarase, Mitochondrial" (Adipocytes_feeding_FUMm)
   Fumaric acid + H2O <-> L-Malic acid  (mitochondrion)
   Genes: 2271

409. "Malate Dehydrogenase, Mitochondrial" (Adipocytes_feeding_MDHm)
   L-Malic acid + NAD <-> Hydrogen Ion + NADH + Oxalacetic acid  (mitochondrion)
   Genes: 4191 or 4190

410. "Glutamate Dehydrogenase (NADP), Mitochondrial" (Adipocytes_feeding_GLUDym)
   L-Glutamic acid + H2O + NADP <-> Oxoglutaric acid + Hydrogen Ion + NADPH + Ammonia  (mitochondrion)
   Genes: 2747 or 2746

411. Isocitrate Dehydrogenase (NADP+) (Adipocytes_feeding_ICDHyrm)
   Isocitric acid + NADP <-> Oxoglutaric acid + CO2 + NADPH  (mitochondrion)
   Genes: 3418

412. "Isoleucine Transaminase, Mitochondrial" (Adipocytes_feeding_ILETAm)
   Oxoglutaric acid + L-Isoleucine <-> 3-Methyl-2-Oxovaleric Acid + L-Glutamic acid  (mitochondrion)
   Genes: 587

413. 2-Oxoisovalerate Dehydrogenase (Acylating (Adipocytes_feeding_OIVD3m)
   3-Methyl-2-Oxovaleric Acid + CoA + NAD -> 2-Methylbutyryl-CoA + CO2 + NADH  (mitochondrion)
   Genes: (1629 and (594 and 593) and 1738) or (1629 and 1738 and (594 and 593))

414. "Acyl Coenzyme A Dehydrogenase (2-Methylbutanoyl Coenzyme A), Mitochondrial" (Adipocytes_feeding_ACOAD10m)
   2-Methylbutyryl-CoA + FAD -> Tiglyl-CoA + FADH  (mitochondrion)
   Genes: 36 or 34

415. "2-Methylprop-2-Enoyl Coenzyme A (2-Methylbut-2-Enoyl Coenzyme A), Mitochondrial" (Adipocytes_feeding_ECOAH9m)
   Tiglyl-CoA + H2O <-> 2-Methyl-3-hydroxybutyryl-CoA  (mitochondrion)
   Genes: 1892 or (3030 and 3032)

416. "3-Hydroxyacyl Coenzyme A Dehydrogenase (2-Methylacetoacetyl Coenzyme A), Mitochondrial" (Adipocytes_feeding_HACD9m)
   2-Methyl-3-hydroxybutyryl-CoA + NAD <-> 2-Methylacetoacetyl-CoA + Hydrogen Ion + NADH  (mitochondrion)
   Genes: 3028 or 1962 or 3033

417. "3-Hydroxyisobutyrate Dehydrogenase, Mitochondrial" (Adipocytes_feeding_HIBDm)
   (S)-3-Hydroxyisobutyric acid + NAD <-> 2-Methyl-3-oxopropanoic acid + Hydrogen Ion + NADH  (mitochondrion)
   Genes: 11112

418. "Malonate-Semialdehyde Dehydrogenase (Acetylating), Mitochondrial" (Adipocytes_feeding_MMTSADm)
   2-Methyl-3-oxopropanoic acid + CoA + NAD -> Hydrogen Ion + R-Methylmalonyl-CoA + NADH  (mitochondrion)

419. "Methenyltetrahydrifikate Cyclohydrolase, Mitochondrial" (Adipocytes_feeding_MTHFCm)
   H2O + "5,10-Methenyltetrahydrofolic acid" <-> 10-Formyltetrahydrofolate + Hydrogen Ion  (mitochondrion)
   Genes: 25902 or 10797

420. "Cytochrome P450 11A1, Mitochondrial [Precursor]" (Adipocytes_feeding_P45011A1m)
   Cholesterol + Hydrogen Ion + NADPH + 2 Oxygen -> 4-Methylpentanal + 2 H2O + NADP + Pregnenolone  (mitochondrion)
   Genes: 1583

421. Steroid 11-Beta-Hydroxylase (Adipocytes_feeding_P45011B12m)
   Cortexolone + Hydrogen Ion + NADPH + Oxygen -> Cortisol + H2O + NADP  (mitochondrion)
   Genes: 1584

422. Steroid 11-Beta-Hydroxylase (Adipocytes_feeding_P45011B21m)
   Deoxycorticosterone + Hydrogen Ion + NADPH + 2 Oxygen -> Aldosterone + 2 H2O + NADP  (mitochondrion)
   Genes: 1585

423. Cytochrome P450 27 (Adipocytes_feeding_P45027A1m)
   Cholesterol + Hydrogen Ion + NADPH + Oxygen -> H2O + NADP + 27-Hydroxycholesterol  (mitochondrion)
   Genes: 1593

424. "Pyrroline-5-Carboxylate Reductase, Mitochondrial" (Adipocytes_feeding_P5CRm)
   1-Pyrroline-5-Carboxylate + 2 Hydrogen Ion + NADPH -> NADP + L-Proline  (mitochondrion)
   Genes: 5831 or 5831

425. "Proline Dehydrogenase, Mitochondrial" (Adipocytes_feeding_PROD2m)
   FAD + L-Proline -> 1-Pyrroline-5-Carboxylate + FADH + Hydrogen Ion  (mitochondrion)
   Genes: 5625

426. Superoxide Dismutase (Adipocytes_feeding_SPODMm)
   2 Hydrogen Ion + 2 Superoxide -> Hydrogen peroxide + Oxygen  (mitochondrion)
   Genes: 6648

427. Ec:1.1.1.42 (Adipocytes_feeding_r0425)
   Isocitric acid + NAD <-> Oxalosuccinic acid + Hydrogen Ion + NADH  (mitochondrion)
   Genes: (3421 and 3420 and 3419) or 3417 or 3418

428. Palmitoyl Coenzyme A:L-Carnitine O-Palmitoyltransferase (Adipocytes_feeding_r0432)
   L-Carnitine + Hydrogen Ion + Malonyl-CoA <-> Malonylcarnitine + CoA  (mitochondrion)
   Genes: 1374 and 1376

429. Succinyl Coenzyme A:Glycine C-Succinyl-Transferase (Decarboxylating) (Adipocytes_feeding_r0517)
   2-Amino-3-Oxoadipate + Hydrogen Ion <-> 5-Aminolevulinic acid + CO2  (mitochondrion)
   Genes: 211 or 212

430. (S)-Methylmalonyl Coenzyme A Hydrolase (Adipocytes_feeding_r0571)
   H2O + Methylmalonyl-CoA <-> Methylmalonic acid + CoA + Hydrogen Ion  (mitochondrion)

431. "(S)-Methylmalonate Semialdehyde:NAD+ Oxidoreductase Valine, Leucine And Isoleucine Degradation" (Adipocytes_feeding_r0643)
   2-Methyl-3-oxopropanoic acid + H2O + NAD <-> Methylmalonic acid + 2 Hydrogen Ion + NADH  (mitochondrion)
   Genes: 224 or 217 or 219 or 223 or 501

432. Trans-Hex-2-Enoyl Coenzyme A Reductase (Adipocytes_feeding_r0791)
   Hydrogen Ion + trans-2-Hexenoyl-CoA + NADPH <-> Hexanoyl-CoA + NADP  (mitochondrion)
   Genes: 55825 or 51102

433. "Fatty Acid Beta Oxidation (C6->C4), Mitochondrial" (Adipocytes_feeding_FAOXC6C4m)
   CoA + FAD + H2O + Hexanoyl-CoA + NAD -> Acetyl-CoA + Butyryl-CoA + FADH + Hydrogen Ion + NADH  (mitochondrion)
   Genes: 34 and 1892 and 3033 and 10449

434. "Acetyl Coenzyme A Carboxylase, Beta Isoform" (Adipocytes_feeding_ACCOACm)
   Acetyl-CoA + ATP + Hydrogen carbonate -> ADP + Hydrogen Ion + Malonyl-CoA + Phosphate  (mitochondrion)
   Genes: 32

435. "Reduction (C10:2->C10:1), Mitochondrial" (Adipocytes_feeding_FAOXC102C101m)
   "2,4-Decadienoyl Coenzyme A" + Hydrogen Ion + NADPH -> 3-Decenoyl Coenzyme A + NADP  (mitochondrion)
   Genes: 1666

436. Dodecenoyl Coenzyme A Isomerase (Adipocytes_feeding_RE3628M)
   (2E)-Decenoyl-CoA <-> 3-Decenoyl Coenzyme A  (mitochondrion)
   Genes: 1632 or 10455 or 1962

437. Adipocytes_feeding_FAOXC101m
   3-Decenoyl Coenzyme A -> (2E)-Decenoyl-CoA  (mitochondrion)
   Genes: 1632

438. "Fatty Acid Beta Oxidation (C10:1->C8), Mitochondrial" (Adipocytes_feeding_FAOXC101C8m)
   CoA + (2E)-Decenoyl-CoA + H2O + NAD -> Acetyl-CoA + Hydrogen Ion + NADH + Octanoyl-CoA  (mitochondrion)
   Genes: 1892 and 3033 and 10449

439. Citrate Synthase (Adipocytes_feeding_CSm)
   Acetyl-CoA + H2O + Oxalacetic acid -> Citric acid + CoA + Hydrogen Ion  (mitochondrion)
   Genes: 1431 or 1431

440. Aconitate Hydratase (Adipocytes_feeding_ACONTm)
   Citric acid <-> Isocitric acid  (mitochondrion)
   Genes: 50 or 48

441. Isocitrate Dehydrogenase (NAD+) (Adipocytes_feeding_ICDHxm)
   Isocitric acid + NAD -> Oxoglutaric acid + CO2 + NADH  (mitochondrion)
   Genes: (3421 and 3420 and 3419) or (3420 and 3421 and 3419) or (3420 and 3421 and 3419) or (3420 and 3421 and 3419) or (3421 and 3419 and 3420) or (3421 and 3419 and 3420)

442. "Leucine Transaminase, Mitochondrial" (Adipocytes_feeding_LEUTAm)
   Oxoglutaric acid + L-Leucine <-> Ketoleucine + L-Glutamic acid  (mitochondrion)
   Genes: 587

443. 2-Oxoisovalerate Dehydrogenase (Acylating (Adipocytes_feeding_OIVD1m)
   Ketoleucine + CoA + NAD -> CO2 + Isovaleryl-CoA + NADH  (mitochondrion)
   Genes: (1629 and (594 and 593) and 1738) or (1629 and 1738 and (594 and 593))

444. "Acyl Coenzyme A Dehydrogenase (Isovaleryl Coenzyme A), Mitochondrial" (Adipocytes_feeding_ACOAD8m)
   FAD + Isovaleryl-CoA -> 3-Methylcrotonyl-CoA + FADH  (mitochondrion)
   Genes: 3712

445. "Methylcrotonoyl Coenzyme A Carboxylase, Mitochondrial" (Adipocytes_feeding_MCCCrm)
   3-Methylcrotonyl-CoA + ATP + Hydrogen carbonate -> 3-Methylglutaconyl-CoA + ADP + Hydrogen Ion + Phosphate  (mitochondrion)
   Genes: 56922 and 64087

446. "Methylglutaconyl Coenzyme A Hydratase (Reversible), Mitochondrial" (Adipocytes_feeding_MGCHrm)
   3-Methylglutaconyl-CoA + H2O <-> 3-Hydroxy-3-methylglutaryl-CoA  (mitochondrion)
   Genes: 549

447. Hydroxymethylglutaryl Coenzyme A Lyase (Adipocytes_feeding_HMGLm)
   3-Hydroxy-3-methylglutaryl-CoA -> Acetoacetic acid + Acetyl-CoA  (mitochondrion)
   Genes: 3155 or 54511

448. "Acetoacetate Decarboxylation (Irreversible), Mitochondrial" (Adipocytes_feeding_ADCim)
   Acetoacetic acid + Hydrogen Ion -> Acetone + CO2  (mitochondrion)

449. "Carnitine O-Aceyltransferase, Mitochondrial" (Adipocytes_feeding_CSNATm)
   L-Acetylcarnitine + CoA <-> Acetyl-CoA + L-Carnitine  (mitochondrion)
   Genes: 1384

450. Glycine C-Acetyltransferase (Adipocytes_feeding_GLYATm)
   Acetyl-CoA + Glycine <-> L-2-Amino-3-oxobutanoic acid + CoA  (mitochondrion)
   Genes: 23464

451. Acetyl Coenzyme A Hydrolase (Adipocytes_feeding_r0062)
   Acetyl-CoA + H2O -> Acetic acid + CoA + Hydrogen Ion  (mitochondrion)
   Genes: 134526

452. Acetyl Coenzyme A Synthetase (Adipocytes_feeding_ACSm)
   Acetic acid + ATP + CoA -> Acetyl-CoA + AMP + Pyrophosphate  (mitochondrion)
   Genes: 84532

453. Octanoyl Coenzyme A:Acetyl Coenzyme A C-Acyltransferase (Adipocytes_feeding_r0634)
   Acetyl-CoA + Octanoyl-CoA <-> 3-Oxodecanoyl-CoA + CoA  (mitochondrion)
   Genes: (10449 and 3032) or (3032 and 30)

454. (S)-Hydroxydecanoyl Coenzyme A:NAD+ Oxidoreductase (Adipocytes_feeding_r0726)
   (S)-Hydroxydecanoyl-CoA + NAD <-> 3-Oxodecanoyl-CoA + Hydrogen Ion + NADH  (mitochondrion)
   Genes: 3030 and 1962 and 3033

455. "Fatty Acid Beta Oxidation (C10:3->C10:2), Mitochondrial" (Adipocytes_feeding_FAOXC103C102m)
   "2,4,7-Decatrienoyl Coenzyme A" + Hydrogen Ion + NADPH -> "3,7-Decadienoyl Coenzyme A" + NADP  (mitochondrion)
   Genes: 1666

456. "Isomerization (C10:2), Mitochondrial" (Adipocytes_feeding_FAOXC102m)
   "3,7-Decadienoyl Coenzyme A" -> "2,7-Decadienoyl Coenzyme A"  (mitochondrion)
   Genes: 1632

457. "Fatty Acid Beta Oxidation (C10:2->C8:1), Mitochondrial" (Adipocytes_feeding_FAOXC102C81m)
   "2,7-Decadienoyl Coenzyme A" + CoA + H2O + NAD -> Acetyl-CoA + Hydrogen Ion + NADH + 5-Octenoyl Coenzyme A  (mitochondrion)
   Genes: 1892 and 3033 and 10449

458. "2, 4-Dienoyl Coenzyme A Reductase (NADPH)" (Adipocytes_feeding_HMR_3446)
   "2-Trans-Cis,Cis,Cis,Cis-4,8,11,14-Eicosapentaenoyl Coenzyme A" + Hydrogen Ion + NADPH -> "Trans-3-Cis-8,11,14-Eicosatetraenoyl Coenzyme A" + NADP  (mitochondrion)
   Genes: 1666 or 26063

459. Dodecenoyl Coenzyme A Isomerase (Adipocytes_feeding_HMR_3447)
   "Trans-3-Cis-8,11,14-Eicosatetraenoyl Coenzyme A" -> "Trans-2-Cis,Cis,Cis-8,11,14-Eicosatetraenoyl Coenzyme A"  (mitochondrion)
   Genes: 1891 or 1632 or 10455

460. Enoyl Coenzyme A Hydratase (Adipocytes_feeding_HMR_3449)
   "Trans-2-Cis,Cis,Cis-8,11,14-Eicosatetraenoyl Coenzyme A" + H2O -> 3(S)-Hydroxy-Dihomo-Gama-Linolenoyl Coenzyme A  (mitochondrion)
   Genes: 3030 or 1892

461. 3-Hydroxyacyl Coenzyme A Dehydrogenase (Adipocytes_feeding_HMR_3450)
   3(S)-Hydroxy-Dihomo-Gama-Linolenoyl Coenzyme A + NAD -> 3-Oxo-Dihomo-Gama-Linolenoyl Coenzyme A + Hydrogen Ion + NADH  (mitochondrion)
   Genes: 3028 or 3030 or 3033

462. Acetyl Coenzyme A C-Acyltransferase (Adipocytes_feeding_HMR_3451)
   3-Oxo-Dihomo-Gama-Linolenoyl Coenzyme A + CoA -> Acetyl-CoA + Gamma-linolenoyl-CoA  (mitochondrion)
   Genes: 3030 or 3032 or 10449

463. Beta Oxidation of Fatty Acid (Adipocytes_feeding_FAOXC183806m)
   5 CoA + 5 H2O + Gamma-linolenoyl-CoA + 5 NAD + 2 Oxygen -> 5 Acetyl-CoA + 2 Hydrogen peroxide + 5 Hydrogen Ion + 5 NADH + Octanoyl-CoA  (mitochondrion)
   Genes: 34 or 35

464. 3-Oxopropionyl Coenzyme A:NAD+ Oxidoreductase (Adipocytes_feeding_HMR_9803)
   2 Hydrogen Ion + Malonyl-CoA + NADPH <-> Malonyl-CoA semialdehyde + H2O + NADP  (mitochondrion)

465. HMR_9804 (Adipocytes_feeding_HMR_9804)
   3-Hydroxypropionyl-CoA + NADP <-> Malonyl-CoA semialdehyde + Hydrogen Ion + NADPH  (mitochondrion)
   Genes: 51171 or 80270 or 10202 or 10553 or 7923 or 157506 or 130752 or 145226 or 84869 or 1487 or 112724 or 56898 or 374875 or 121214 or 195814 or 3291 or 100288072 or 93517 or 51741 or 1645 or 340811 or 128 or 57016 or 51170 or 1109 or 7923 or 7923 or 441282 or 7923 or 7923 or 7923 or 57665

466. 5-Aminolevulinate Synthase (Adipocytes_feeding_ALASm)
   Glycine + Hydrogen Ion + Succinyl-CoA -> 5-Aminolevulinic acid + CO2 + CoA  (mitochondrion)
   Genes: 212 or 23464 or 211 or 211

467. Trans-Dec-2-Enoyl Coenzyme A Reductase (Adipocytes_feeding_r0735)
   Decanoyl-CoA (n-C10:0CoA) + NADP <-> (2E)-Decenoyl-CoA + Hydrogen Ion + NADPH  (mitochondrion)
   Genes: 55825 or 51102

468. (S)-Hydroxydecanoyl Coenzyme A Hydro-Lyase (Adipocytes_feeding_r0728)
   (S)-Hydroxydecanoyl-CoA <-> (2E)-Decenoyl-CoA + H2O  (mitochondrion)
   Genes: 3030 and 1962 and 1892

469. Steroid 11-Beta-Hydroxylase (Adipocytes_feeding_P45011B11m)
   Deoxycorticosterone + Hydrogen Ion + NADPH + Oxygen -> Corticosterone + H2O + NADP  (mitochondrion)
   Genes: 1584

470. Adipocytes_feeding_FAOXC164GC163m
   Hydrogen Ion + Adipocytes_hexdectecoa + NADPH -> Adipocytes_3hexdtricoa + NADP  (mitochondrion)
   Genes: 1666

471. Adipocytes_feeding_FAOXC163Gm
   Adipocytes_3hexdtricoa -> Adipocytes_2hexdtricoa  (mitochondrion)
   Genes: 1632

472. Adipocytes_feeding_FAOXC163GC142m
   Adipocytes_2hexdtricoa + CoA + H2O + NAD -> Acetyl-CoA + Hydrogen Ion + NADH + "5,8-Tetradecadienoyl Coenzyme A"  (mitochondrion)
   Genes: 3030 and 3032

473. Adipocytes_feeding_FAOXC165C164m
   Hydrogen Ion + Adipocytes_hexdpencoa + NADPH -> Adipocytes_3hexdtetcoa + NADP  (mitochondrion)
   Genes: 1666

474. Adipocytes_feeding_FAOXC164m
   Adipocytes_3hexdtetcoa -> Adipocytes_2hexdtetcoa  (mitochondrion)
   Genes: 1632

475. Adipocytes_feeding_FAOXC164C143m
   Adipocytes_2hexdtetcoa + CoA + H2O + NAD -> "5,8,11-Tetradecatrienoyl Coenzyme A" + Acetyl-CoA + Hydrogen Ion + NADH  (mitochondrion)
   Genes: 3030 and 3032

476. "Fatty Acid Beta Oxidation (C14:3->C12:3), Mitochondrial" (Adipocytes_feeding_FAOXC143C123m)
   "5,8,11-Tetradecatrienoyl Coenzyme A" + CoA + FAD + H2O + NAD -> "3,6,9-Dodecatrienoyl Coenzyme A" + Acetyl-CoA + FADH + Hydrogen Ion + NADH  (mitochondrion)
   Genes: 37 and 3030 and 3032

477. "Isomerization (C12:3), Mitochondrial" (Adipocytes_feeding_FAOXC123m)
   "3,6,9-Dodecatrienoyl Coenzyme A" -> "2,6,9-Dodecatrienoyl Coenzyme A"  (mitochondrion)
   Genes: 1632

478. "Fatty Acid Beta Oxidation (C12:3->C10:2), Mitochondrial" (Adipocytes_feeding_FAOXC123C102m)
   "2,6,9-Dodecatrienoyl Coenzyme A" + CoA + H2O + NAD -> Acetyl-CoA + "4,7-Decadienoyl Coenzyme A" + Hydrogen Ion + NADH  (mitochondrion)
   Genes: 1892 and 3033 and 10449

479. "Fatty Acid Beta Oxidation (C10:2->C10:3), Mitochondrial" (Adipocytes_feeding_FAOXC102C103m)
   "4,7-Decadienoyl Coenzyme A" + FAD -> "2,4,7-Decatrienoyl Coenzyme A" + FADH  (mitochondrion)
   Genes: 34

480. Adipocytes_feeding_FAOXC227C226m
   Adipocytes_docohepcoa + Hydrogen Ion + NADPH -> Adipocytes_docosahexcoa + NADP  (mitochondrion)
   Genes: 1666

481. Adipocytes_feeding_FAOXC226m
   Adipocytes_docosahexcoa -> Adipocytes_2docohexecoa  (mitochondrion)
   Genes: 1632

482. Adipocytes_feeding_FAOXC226C205m
   Adipocytes_2docohexecoa + CoA + H2O + NAD -> Adipocytes_5eipencoa + Acetyl-CoA + Hydrogen Ion + NADH  (mitochondrion)
   Genes: 37 and 3030 and 3032

483. Adipocytes_feeding_FAOXC205C185m
   Adipocytes_5eipencoa + CoA + FAD + H2O + NAD -> Adipocytes_3octpencoa + Acetyl-CoA + FADH + Hydrogen Ion + NADH  (mitochondrion)
   Genes: 37 and 3030 and 3032

484. Adipocytes_feeding_FAOXC185m
   Adipocytes_3octpencoa -> Adipocytes_2octpencoa  (mitochondrion)
   Genes: 1632

485. Adipocytes_feeding_FAOXC185C164m
   Adipocytes_2octpencoa + CoA + H2O + NAD -> Adipocytes_4hexdtetcoa + Acetyl-CoA + Hydrogen Ion + NADH  (mitochondrion)
   Genes: 37 and 3030 and 3032

486. Adipocytes_feeding_FAOXC164C165m
   Adipocytes_4hexdtetcoa + FAD -> FADH + Adipocytes_hexdpencoa  (mitochondrion)
   Genes: 37

487. "Fatty Acid Beta Oxidation (C14:2->C12:2), Mitochondrial" (Adipocytes_feeding_FAOXC142C122m)
   CoA + FAD + H2O + NAD + "5,8-Tetradecadienoyl Coenzyme A" -> "3,6-Dodecadienoyl Coenzyme A" + Acetyl-CoA + FADH + Hydrogen Ion + NADH  (mitochondrion)
   Genes: 37 and 3030 and 3032

488. "Isomerization (C12:2), Mitochondrial" (Adipocytes_feeding_FAOXC122m)
   "3,6-Dodecadienoyl Coenzyme A" -> "2,6-Dodecadienoyl Coenzyme A"  (mitochondrion)
   Genes: 1632

489. "Fatty Acid Beta Oxidation (C12:2->C10:1), Mitochondrial" (Adipocytes_feeding_FAOXC122C101m)
   "2,6-Dodecadienoyl Coenzyme A" + CoA + H2O + NAD -> Acetyl-CoA + 4-Decenoyl Coenzyme A + Hydrogen Ion + NADH  (mitochondrion)
   Genes: 1892 and 3033 and 10449

490. "Fatty Acid Beta Oxidation (C10:1->C10:2), Mitochondrial" (Adipocytes_feeding_FAOXC101C102m)
   4-Decenoyl Coenzyme A + FAD -> "2,4-Decadienoyl Coenzyme A" + FADH  (mitochondrion)
   Genes: 51 or 34

491. Beta Oxidation of Med/Long Chain Fatty Acid (Adipocytes_feeding_FAOXC80)
   3 CoA + 3 FAD + 3 H2O + 3 NAD + Octanoyl-CoA -> 4 Acetyl-CoA + 3 FADH + 3 Hydrogen Ion + 3 NADH  (mitochondrion)
   Genes: 35 or 34

492. "Fatty Acid Beta Oxidation (C8->C6), Mitochondrial" (Adipocytes_feeding_FAOXC8C6m)
   CoA + FAD + H2O + NAD + Octanoyl-CoA -> Acetyl-CoA + FADH + Hydrogen Ion + Hexanoyl-CoA + NADH  (mitochondrion)
   Genes: 34 and 1892 and 3033 and 10449

493. Octanoyl Coenzyme A:L-Carnitine O-Octanoyltransferase (Adipocytes_feeding_r0636)
   L-Octanoylcarnitine + CoA <-> L-Carnitine + Octanoyl-CoA  (mitochondrion)
   Genes: 54677

494. C160 Transport into the Mitochondria (Adipocytes_feeding_C160CPT2)
   CoA + L-Palmitoylcarnitine <-> L-Carnitine + Palmityl-CoA  (mitochondrion)
   Genes: 1376 or 1374

495. Carnitine O-Stearoyl Transferase (Adipocytes_feeding_C180CPT2)
   CoA + O-Octadecanoyl-R-Carnitine <-> L-Carnitine + Stearoyl-CoA  (mitochondrion)
   Genes: 1376

496. C226 Transport into the Mitochondria (Adipocytes_feeding_C226CPT2)
   Docosahexaenoylcarnitine + CoA <-> Cervonyl Coenzyme A + L-Carnitine  (mitochondrion)
   Genes: 1376

497. Beta Oxidation of Long Chain Fatty Acid (Adipocytes_feeding_FAOXC226)
   Cervonyl Coenzyme A + 10 CoA + 4 FAD + 10 H2O + 10 NAD -> 11 Acetyl-CoA + 4 FADH + 10 Hydrogen Ion + 10 NADH  (mitochondrion)
   Genes: 35 or 34

498. Adipocytes_feeding_FAOXC226205m
   Cervonyl Coenzyme A + CoA + H2O + NAD -> Acetyl-CoA + Hydrogen Ion + NADH + Adipocytes_tmndnccoa  (mitochondrion)
   Genes: 35 or 34

499. Adipocytes_feeding_FAOXC2051843m
   CoA + H2O + NAD + Adipocytes_tmndnccoa -> Acetyl-CoA + Hydrogen Ion + NADH + Adipocytes_strdnccoa  (mitochondrion)
   Genes: 34 or 35

500. Adipocytes_feeding_FAOXC18480m
   5 CoA + FAD + 5 H2O + 5 NAD + Adipocytes_strdnccoa -> 5 Acetyl-CoA + FADH + 5 Hydrogen Ion + 5 NADH + Octanoyl-CoA  (mitochondrion)
   Genes: 34 or 35

501. Adipocytes_feeding_FAOXC184C164m
   CoA + FAD + H2O + NAD + Adipocytes_strdnccoa -> Adipocytes_4hexdtetcoa + Acetyl-CoA + FADH + Hydrogen Ion + NADH  (mitochondrion)
   Genes: 37 and 3030 and 3032

502. Adipocytes_feeding_FAOXC226C227m
   Cervonyl Coenzyme A + FAD -> Adipocytes_docohepcoa + FADH  (mitochondrion)
   Genes: 37

503. "Carnitine O-Aceyltransferase, Mitochondrial" (Adipocytes_feeding_CSNAT2m)
   CoA + Propionylcarnitine <-> L-Carnitine + Propionyl-CoA  (mitochondrion)
   Genes: 1384

504. Carnitine Transferase (Adipocytes_feeding_ELAIDCPT2)
   CoA + Elaidic carnitine <-> L-Carnitine + trans-Octadec-2-enoyl-CoA  (mitochondrion)
   Genes: 1376

505. Carnitine Transferase (Adipocytes_feeding_LNLCCPT2)
   CoA + Linoleyl carnitine <-> L-Carnitine + Linoleoyl-CoA  (mitochondrion)
   Genes: 1376

506. Carnitine Transferase (Adipocytes_feeding_LNLNCACPT2)
   CoA + Alpha-linolenyl carnitine <-> L-Carnitine + Alpha-Linolenoyl-CoA  (mitochondrion)
   Genes: 1376

507. Carnitine Transferase (Adipocytes_feeding_TTDCPT2)
   CoA + Tetradecenoylcarnitine <-> L-Carnitine + Tetradecanoyl-CoA  (mitochondrion)
   Genes: 1376

508. Transport of Butyryl Carnitine in the Mitochondrial Matrix for Final Hydrolysis (Adipocytes_feeding_C4CRNCPT2)
   Butyrylcarnitine + CoA <-> Butyryl-CoA + L-Carnitine  (mitochondrion)
   Genes: 1376

509. "Fatty Acid Beta Oxidation (C4->C2), Mitochondrial" (Adipocytes_feeding_FAOXC4C2m)
   Butyryl-CoA + CoA + FAD + H2O + NAD -> 2 Acetyl-CoA + FADH + Hydrogen Ion + NADH  (mitochondrion)
   Genes: 35 and 1892 and 3033 and 10449

510. Carnitine O-Acetyltransferase (Adipocytes_feeding_HMR_2610)
   Tetradecanoylcarnitine + CoA <-> L-Carnitine + Tetradecanoyl-CoA  (mitochondrion)
   Genes: 1384 or 1376

511. Carnitine O-Acetyltransferase (Adipocytes_feeding_HMR_2713)
   Octadecatrienoylcarnitine + CoA <-> L-Carnitine + Alpha-Linolenoyl-CoA  (mitochondrion)
   Genes: 1384 or 1376

512. Transport of Hexadecenoyl Coenzyme A into Mitochondrial Matrix (Adipocytes_feeding_C161CPT2)
   CoA + Palmitoleoyl-Carnitine <-> L-Carnitine + Palmitoleyl CoA  (mitochondrion)
   Genes: 1376

513. Carnitine Fatty-Acyl Transferase (Adipocytes_feeding_HPDCACRNCPT2)
   CoA + Heptadecanoyl carnitine <-> L-Carnitine + Heptadecanoyl Coenzyme A  (mitochondrion)
   Genes: 1376

514. Pentadecanoate Transport into the Mitochondria (Adipocytes_feeding_PTDCACRNCPT2)
   CoA + Pentadecanoylcarnitine <-> L-Carnitine + Pentadecanoyl Coenzyme A  (mitochondrion)
   Genes: 1376

515. Beta Oxidation of Long Chain Fatty Acid (Odd Chain) (Adipocytes_feeding_FAOXC150m)
   6 CoA + 6 FAD + 6 H2O + 6 NAD + Pentadecanoyl Coenzyme A -> 6 Acetyl-CoA + 6 FADH + 6 Hydrogen Ion + 6 NADH + Propionyl-CoA  (mitochondrion)
   Genes: 35 or 34

516. Ec:1.2.7.2 (Adipocytes_feeding_r1154)
   2-Ketobutyric acid + CoA + NAD <-> CO2 + NADH + Propionyl-CoA  (mitochondrion)
   Genes: 593 and 594 and 1738 and 1629

517. Palmitoyl Coenzyme A Hydrolase (Adipocytes_feeding_RE2649M)
   H2O + Propionyl-CoA -> CoA + Hydrogen Ion + Propionic acid  (mitochondrion)
   Genes: 10965 or 11332

518. Acetate Coenzyme A Ligase (AMP-Forming) (Adipocytes_feeding_ACCOALm)
   ATP + CoA + Propionic acid -> AMP + Propionyl-CoA + Pyrophosphate  (mitochondrion)
   Genes: 84532 or 79611

519. "Fatty Acid Beta Oxidation (C15->C13), Mitochondrial" (Adipocytes_feeding_FAOXC15C13m)
   CoA + FAD + H2O + NAD + Pentadecanoyl Coenzyme A -> Acetyl-CoA + FADH + Hydrogen Ion + NADH + Tridecanoyl Coenzyme A  (mitochondrion)
   Genes: 37 and 3030 and 3032

520. "Fatty Acid Beta Oxidation (C13->C11), Mitochondrial" (Adipocytes_feeding_FAOXC13C11m)
   CoA + FAD + H2O + NAD + Tridecanoyl Coenzyme A -> Acetyl-CoA + FADH + Hydrogen Ion + NADH + Undecanoyl Coenzyme A  (mitochondrion)
   Genes: 37 and 3030 and 3032